Purine metabolism in an organism or community that the file does not name
Subsystem of athaliana (AuReMe/aureme_docker), a genome-scale metabolic model of an organism or community that the file does not name. It holds 101 reactions and 245 genes.

- ADP_p + Phosphoenolpyruvate_p => ATP_p + Pyruvate_p in the plastid. pyruvate kinase, putative (EC 2.7.1.40), encoded by Q93Z53_AT1G32440 or Q9SQQ7_AT3G04050 or Q9LU95_AT3G25960 or Q9M3B6_AT3G49160 or A8MR07_AT3G52990 or Q94KE3_AT3G52990 or Q9LF93_AT3G52990 or Q9M057_AT3G55650 or Q9M044_AT3G55810 or O65595_AT4G26390 or Q9FNN1_AT5G08570 or Q9FLW9_AT5G52920 or Q9FM97_AT5G56350 or Q9FFP6_AT5G63680 or Q0WN17_AT5G63680.
- GDP + Thioredoxin => dGDP + Oxidized thioredoxin + H2O_c in the cytosol. ribonucleoside-diphosphate reductase small chain, putative / ribonucleotide reductase, putative (EC 1.17.4.1), encoded by Q9SJ20_AT2G21790 or Q9FPG5_AT2G21790 or P50651_AT3G23580 or Q9LSD0_AT3G27060 or P0DKH2_AT3G27060.
- ATP_c + H2O_c => ADP_c + Orthophosphate_c in the cytosol. apyrase (APY1) (EC 3.6.1.15, 3.6.1.3, 3.6.1.5, 3.6.1.8, 3.6.3.1, 3.6.3.10, 3.6.3.11, 3.6.3.12, 3.6.3.14, 3.6.3.15, 3.6.3.16, 3.6.3.17, 3.6.3.18, 3.6.3.19, 3.6.3.2, 3.6.3.20, 3.6.3.21, 3.6.3.22, 3.6.3.23, 3.6.3.24, 3.6.3.25, 3.6.3.26, 3.6.3.27, 3.6.3.28, 3.6.3.29, 3.6.3.3, 3.6.3.30, 3.6.3.31, 3.6.3.32, 3.6.3.33, 3.6.3.34, 3.6.3.35, 3.6.3.36, 3.6.3.37, 3.6.3.38, 3.6.3.39, 3.6.3.4, 3.6.3.40, 3.6.3.41, 3.6.3.42, 3.6.3.43, 3.6.3.44, 3.6.3.46, 3.6.3.47, 3.6.3.48, 3.6.3.49, 3.6.3.5, 3.6.3.50, 3.6.3.51, 3.6.3.52, 3.6.3.53, 3.6.3.6, 3.6.3.7, 3.6.3.8, 3.6.3.9, 3.6.4.1, 3.6.4.10, 3.6.4.11, 3.6.4.2, 3.6.4.3, 3.6.4.4, 3.6.4.5, 3.6.4.6, 3.6.4.7, 3.6.4.8, 3.6.4.9), encoded by P56757_ARTHCP007 or P56759_ARTHCP008 or P56760_ARTHCP009 or P56758_ARTHCP010 or P09468_ARTHCP028 or P19366_ARTHCP029 or P93298_ARTHMP035 or P60112_ARTHMP094 or Q304C3_ARTHMP094 or P92547_ARTHMP098 or G1C2S8_ARTHMP098 or Q9XES1_AT1G07670 or A0A076_AT1G07670 or Q8L7P6_AT1G07670 or P92939_AT1G07810 or Q9SY55_AT1G10130 or B9DGX9_AT1G10130 or Q9SDS7_AT1G12840 or C0SUV0_AT1G12840 or Q0WVA3_AT1G12840 or Q9SAF5_AT1G13210 or Q0WM60_AT1G13210 or Q01909_AT1G15700 or Q43128_AT1G17260 or G9B9K7_AT1G17260 or Q9LNQ4_AT1G17500 or Q24JM2_AT1G19910 or P59228_AT1G19910 or P57792_AT1G26130 or F4IE35_AT1G26130 or Q96253_AT1G51650 or Q9SLK6_AT1G54280 or Q9XIE6_AT1G59820 or Q9SH30_AT1G63440 or B5AXI8_AT1G63440 or B5AXJ0_AT1G63440 or B5AXJ3_AT1G63440 or B5AXI7_AT1G63440 or B5AXI6_AT1G63440 or B5AXL4_AT1G63440 or B5AXM3_AT1G63440 or P0CAN7_AT1G64200 or Q2V4F3_AT1G64200 or Q9SX33_AT1G68710 or Q9SGG3_AT1G72700 or P59229_AT1G75630 or F4HZ57_AT1G75630 or P11574_AT1G76030 or O23654_AT1G78900 or Q0WLF6_AT1G78900 or B9DHY6_AT1G78900 or B9DHU7_AT1G78900 or Q56X25_AT1G78900 or Q570K4_AT1G78900 or Q9SEX2_AT1G80350 or Q0WR11_AT1G80350 or Q42556_AT1G80660 or F4HU00_AT1G80660 or Q1PFB6_AT1G80660 or Q9SH76_AT2G07560 or F4IMB5_AT2G07698 or P92550_AT2G07698 or P92549_AT2G07698 or A7KNE3_AT2G07698 or P93298_AT2G07741 or P20649_AT2G18960 or Q570C2_AT2G18960 or Q56WU9_AT2G18960 or O64474_AT2G19110 or Q0WLA3_AT2G19110 or Q0WUP4_AT2G19110 or O82209_AT2G19680 or Q9SJT7_AT2G21410 or O64806_AT2G22950 or Q9SJB3_AT2G24520 or Q9SLA2_AT2G25610 or Q8RWZ7_AT2G28520 or Q96250_AT2G33040 or Q8L7F2_AT2G33040 or Q0WWB3_AT2G33040 or O22218_AT2G41560 or Q0WL72_AT2G41560 or Q0WM16_AT2G41560 or Q9C9Z8_AT3G08560 or Q9LVK9_AT3G13900 or Q9LU41_AT3G21180 or Q8LFG0_AT3G21180 or Q9LIK7_AT3G22910 or Q9LI83_AT3G25610 or Q9LK90_AT3G27870 or Q9FE04_AT3G28710 or Q9LJI5_AT3G28710 or Q9LHA4_AT3G28715 or F4J0D8_AT3G28715 or Q9LX65_AT3G42050 or B9DHN8_AT3G42050 or Q94C38_AT3G42050 or Q9M2A0_AT3G42640 or Q9SU58_AT3G47950 or Q9FT52_AT3G52300 or Q2V3P9_AT3G52300 or Q9M2L4_AT3G57330 or Q9XGM1_AT3G58730 or Q0WWD3_AT3G58730 or Q9LY32_AT3G60330 or Q9LY77_AT3G63380 or O23087_AT4G00900 or A0A078_AT4G00900 or A0A077_AT4G00900 or Q9ZQX4_AT4G02620 or Q01908_AT4G04640 or B9DI66_AT4G04640 or Q9M0Y8_AT4G04910 or Q9SSS9_AT4G09650 or Q39258_AT4G11150 or O82629_AT4G23710 or Q0WT72_AT4G23710 or Q9SZH0_AT4G25950 or Q9SZR1_AT4G29900 or Q0WPI8_AT4G29900 or Q9SZW4_AT4G30110 or P19456_AT4G30190 or C0Z2R2_AT4G30190 or F4JPJ7_AT4G30190 or Q9SZY7_AT4G32530 or B3H4N3_AT4G32530 or O81108_AT4G37640 or Q53XI0_AT4G37640 or Q56WX4_AT4G37640 or Q8W4S4_AT4G39080 or P83483_AT5G08670 or Q8H135_AT5G08670 or Q0WM57_AT5G08670 or Q9C5A9_AT5G08680 or P83484_AT5G08690 or P83483_AT5G08690 or B9DGP8_AT5G13450 or Q96251_AT5G13450 or P98205_AT5G44240 or F4K8T6_AT5G44240 or Q9S7J8_AT5G44790 or Q94KD6_AT5G44790 or Q96252_AT5G47030 or Q9FLN5_AT5G55290 or P20431_AT5G57350 or Q93ZM8_AT5G57350 or B7ZEI0_AT5G57350 or Q0WMF7_AT5G57350 or Q9LV11_AT5G62670 or Q53XH7_AT5G62670.
- ATP_c + AMP_c <=> 2 ADP_c in the cytosol. adenylate kinase -related protein (EC 2.7.4.3), encoded by Q9FIJ7_AT5G47840 or Q9FK35_AT5G50370.
- ATP_c + Adenosine <=> ADP_c + AMP_c in the cytosol. adenosine kinase 1 (ADK1) / adenosine 5'-phosphotransferase 1 (EC 2.7.1.20, 2.7.1.74), no gene assigned.
- ADP_c + Phosphoenolpyruvate_c => ATP_c + Pyruvate_c in the cytosol. pyruvate kinase, putative (EC 2.7.1.40), encoded by Q93Z53_AT1G32440 or Q9SQQ7_AT3G04050 or Q9LU95_AT3G25960 or Q9M3B6_AT3G49160 or A8MR07_AT3G52990 or Q94KE3_AT3G52990 or Q9LF93_AT3G52990 or Q9M057_AT3G55650 or Q9M044_AT3G55810 or O65595_AT4G26390 or Q9FNN1_AT5G08570 or Q9FLW9_AT5G52920 or Q9FM97_AT5G56350 or Q9FFP6_AT5G63680 or Q0WN17_AT5G63680.
- ATP_c + GDP <=> ADP_c + GTP_c in the cytosol. nucleoside diphosphate kinase 1 (NDK1) (EC 2.7.4.6), encoded by Q8LAH8_AT4G23900 or Q1ECR6_AT4G23900 or O64903_AT5G63310 or Q0WUG9_AT5G63310.
- ATP_c + GMP <=> ADP_c + GDP in the cytosol. guanylate kinase, putative (EC 2.7.4.8), encoded by Q94JM2_AT3G06200.
- ATP_c + Adenylyl sulfate <=> ADP_c + 3'-Phosphoadenylyl sulfate in the cytosol. Adenylyl sulfate kinase 1 (AKN1) (EC 2.7.1.25), encoded by Q84JF0_AT5G67520.
- 3'-Phosphoadenylyl sulfate + H2O_c => Sulfate_c + Adenosine 3',5'-bisphosphate in the cytosol. ectonucleotide pyrophosphatase/phosphodiesterase 1 (EC 3.1.4.1, 3.6.1.9), no gene assigned.
- ATP_c + Sulfate_c => Pyrophosphate_c + Adenylyl sulfate in the cytosol. sulfate adenylyltransferase 3 / ATP-sulfurylase 3 (APS3) (EC 2.7.7.4), encoded by O23324_AT4G14680 or Q9S7D8_AT5G43780.
- Adenylyl sulfate + ATP_c => Sulfate_c + P1,P4-Bis(5'-adenosyl) tetraphosphate in the cytosol. APS:ATP adenylyltransferase, no gene assigned.
- P1,P4-Bis(5'-adenosyl) tetraphosphate + H2O_c => ATP_c + AMP_c in the cytosol. P1,P4-Bis(5'-nucleosyl)-tetraphosphate nucleotidohydrolase (EC 3.6.1.17), encoded by Q9C6Z2_AT1G30110 or Q9CAF2_AT3G10620 or C0Z3D9_AT3G10620 or Q9FNH4_AT5G06340.
- AMP_c + H2O_c => IMP + NH3_c in the cytosol. AMP deaminase, putative / myoadenylate deaminase, putative (EC 3.5.4.17, 3.5.4.6), no gene assigned.
- IMP + H2O_c => Inosine + Orthophosphate_c in the cytosol. acid phosphatase survival protein SurE, putative (EC 3.1.3.5), encoded by Q84MD7_AT1G72880 or C0Z363_AT1G72880 or Q8LAM2_AT4G14930 or O23348_AT4G14930 or Q56WK2_AT4G14930.
- Inosine + Orthophosphate_c <=> Hypoxanthine + alpha-D-Ribose 1-phosphate in the cytosol. inosine:orthophosphate ribosyltransferase (EC 2.4.2.1), no gene assigned.
- IMP + Pyrophosphate_c <=> Hypoxanthine + 5-Phospho-alpha-D-ribose 1-diphosphate in the cytosol. phosphoribosyltransferase family protein (EC 2.4.2.8), encoded by Q8L8L7_AT1G71750 or F4IA25_AT1G71750 or Q9M9H1_AT1G71750 or Q682L7_AT1G71750.
- AMP_c + Pyrophosphate_c <=> Adenine + 5-Phospho-alpha-D-ribose 1-diphosphate in the cytosol. adenine phosphoribosyltransferase 1 (APT1) (EC 2.4.2.7, 2.4.2.8), encoded by P31166_AT1G27450 or F4HSX1_AT1G27450 or Q8L8L7_AT1G71750 or F4IA25_AT1G71750 or Q9M9H1_AT1G71750 or Q682L7_AT1G71750 or Q42563_AT1G80050 or Q9SU38_AT4G12440 or Q8H0Y4_AT4G12440 or Q9SUW2_AT4G22570 or Q9LFP0_AT5G11160.
- ATP_c + D-Ribose 5-phosphate <=> AMP_c + 5-Phospho-alpha-D-ribose 1-diphosphate in the cytosol. ribose-phosphate pyrophosphokinase 2 / phosphoribosyl diphosphate synthetase 2 (PRS2) (EC 2.7.6.1), encoded by Q42583_AT1G32380 or Q42581_AT2G35390 or F4IJW3_AT2G35390 or O64888_AT2G44530 or A8MQM3_AT2G44530.
- L-Glutamine_c + 5-Phospho-alpha-D-ribose 1-diphosphate + H2O_c => 5-Phosphoribosylamine + Pyrophosphate_c + L-Glutamate_c in the cytosol. amidophosphoribosyltransferase / glutamine phosphoribosylpyrophosphate amidotransferase / phosphoribosyldiphosphate 5-amidotransferase (EC 2.4.2.14), encoded by Q9SI61_AT2G16570 or Q9STG9_AT4G34740 or Q9T0J5_AT4G38880.
- ATP_c + 5-Phosphoribosylamine + Glycine_c => ADP_c + Orthophosphate_c + 5'-Phosphoribosylglycinamide in the cytosol. phosphoribosylamine--glycine ligase (PUR2) (EC 6.3.4.13), encoded by P52420_AT1G09830.
- ATP_c + IDP <=> ADP_c + ITP in the cytosol. nucleoside diphosphate kinase 1 (NDK1) (EC 2.7.4.6), encoded by Q8LAH8_AT4G23900 or Q1ECR6_AT4G23900 or O64903_AT5G63310 or Q0WUG9_AT5G63310.
- ATP_c + dADP <=> ADP_c + dATP_c in the cytosol. nucleoside diphosphate kinase 1 (NDK1) (EC 2.7.4.6), encoded by Q8LAH8_AT4G23900 or Q1ECR6_AT4G23900 or O64903_AT5G63310 or Q0WUG9_AT5G63310.
- ATP_c + dAMP <=> ADP_c + dADP in the cytosol. adenylate kinase -related protein (EC 2.7.4.11, 2.7.4.3), no gene assigned.
- ATP_c + dGDP <=> ADP_c + dGTP_c in the cytosol. nucleoside diphosphate kinase 1 (NDK1) (EC 2.7.4.6), encoded by Q8LAH8_AT4G23900 or Q1ECR6_AT4G23900 or O64903_AT5G63310 or Q0WUG9_AT5G63310.
- Thioredoxin + ADP_c => dADP + Oxidized thioredoxin + H2O_c in the cytosol. ribonucleoside-diphosphate reductase small chain, putative / ribonucleotide reductase, putative (EC 1.17.4.1), encoded by Q9SJ20_AT2G21790 or Q9FPG5_AT2G21790 or P50651_AT3G23580 or Q9LSD0_AT3G27060 or P0DKH2_AT3G27060.
- Urea + H2O_c => CO2_c + 2 NH3_c in the cytosol. urease, putative / urea amidohydrolase, putative (EC 3.5.1.5), no gene assigned.
- 1-(5-Phospho-D-ribosyl)-5-amino-4-imidazolecarboxylate <=> Aminoimidazole ribotide + CO2_c in the cytosol. phosphoribosylaminoimidazole carboxylase family protein / AIR carboxylase family protein (EC 4.1.1.21), encoded by Q9SJ42_AT2G05140 or Q84TI2_AT2G37690 or O80937_AT2G37690.
- ATP_c + Xanthosine 5'-phosphate + NH3_c => AMP_c + Pyrophosphate_c + GMP in the cytosol. GMP synthase [glutamine-hydrolyzing], putative / glutamine amidotransferase, putative (EC 6.3.5.2), encoded by Q9CAD1_AT1G63660 or F4I3P5_AT1G63660 or Q84WB8_AT1G63660.
- AMP_c + H2O_c => Adenosine + Orthophosphate_c in the cytosol. acid phosphatase survival protein SurE, putative (EC 3.1.3.5), encoded by Q84MD7_AT1G72880 or C0Z363_AT1G72880 or Q8LAM2_AT4G14930 or O23348_AT4G14930 or Q56WK2_AT4G14930.
- Adenosine + H2O_c => Inosine + NH3_c in the cytosol. adenosine/AMP deaminase family protein (EC 3.5.4.4), encoded by Q8LPL7_AT4G04880 or Q9M0Z1_AT4G04880.
- ATP_c + Inosine <=> ADP_c + IMP in the cytosol. ATP:inosine 5'-phosphotransferase (EC 2.7.1.73), no gene assigned.
- ATP_c + dGMP <=> ADP_c + dGDP in the cytosol. guanylate kinase, putative (EC 2.7.4.12, 2.7.4.8), no gene assigned.
- ATP_c + dIDP <=> ADP_c + dITP in the cytosol. nucleoside diphosphate kinase 1 (NDK1) (EC 2.7.4.6), encoded by Q8LAH8_AT4G23900 or Q1ECR6_AT4G23900 or O64903_AT5G63310 or Q0WUG9_AT5G63310.
- ATP_c + 1-(5-Phospho-D-ribosyl)-5-amino-4-imidazolecarboxylate + L-Aspartate_c <=> ADP_c + Orthophosphate_c + 1-(5'-Phosphoribosyl)-5-amino-4-(N-succinocarboxamide)-imidazole in the cytosol. phosphoribosylamidoimidazole-succinocarboxamide synthase / SAICAR synthetase (PUR7) (EC 6.3.2.6), encoded by P38025_AT3G21110.
- 1-(5'-Phosphoribosyl)-5-amino-4-(N-succinocarboxamide)-imidazole <=> Fumarate + 1-(5'-Phosphoribosyl)-5-amino-4-imidazolecarboxamide in the cytosol. adenylosuccinate lyase, putative / adenylosuccinase, putative (EC 4.3.2.2), encoded by Q8GUN7_AT1G36280 or F4I1L9_AT1G36280 or Q8RY94_AT4G18440 or O49514_AT4G18440.
- 1-(5'-Phosphoribosyl)-5-amino-4-imidazolecarboxamide + Pyrophosphate_c <=> 5-Amino-4-imidazolecarboxyamide + 5-Phospho-alpha-D-ribose 1-diphosphate in the cytosol. adenine phosphoribosyltransferase 1 (APT1) (EC 2.4.2.7), encoded by P31166_AT1G27450 or F4HSX1_AT1G27450 or Q42563_AT1G80050 or Q9SU38_AT4G12440 or Q8H0Y4_AT4G12440 or Q9SUW2_AT4G22570 or Q9LFP0_AT5G11160.
- GMP + Pyrophosphate_c <=> Guanine + 5-Phospho-alpha-D-ribose 1-diphosphate in the cytosol. adenine phosphoribosyltransferase 1 (APT1) (EC 2.4.2.22, 2.4.2.7), no gene assigned.
- Xanthosine 5'-phosphate + Pyrophosphate_c <=> Xanthine + 5-Phospho-alpha-D-ribose 1-diphosphate in the cytosol. phosphoribosyltransferase family protein (EC 2.4.2.22, 2.4.2.8), no gene assigned.
- Xanthine + NADH => Hypoxanthine + NAD+ + H2O_c in the cytosol. xanthine dehydrogenase, putative (EC 1.17.1.4, 1.17.3.2, 1.17.3.2), encoded by Q8GUQ8_AT4G34890.
- P1,P3-Bis(5'-adenosyl) triphosphate + H2O_c => ADP_c + AMP_c in the cytosol. bis(5'-adenosyl)-triphosphatase-related; also similar to fragile histidine triad (EC 3.6.1.29), encoded by Q84WL2_AT5G58240 or Q9LVM4_AT5G58240 or F4KEV7_AT5G58240.
- ADP_c + H2O_c => AMP_c + Orthophosphate_c in the cytosol. apyrase (EC 3.6.1.5), encoded by Q9SQG2_AT3G04080 or Q9SPM5_AT5G18280 or F4JWK8_AT5G18280 or Q0WLD2_AT5G18280.
- N6-(1,2-Dicarboxyethyl)-AMP <=> Fumarate + AMP_c in the cytosol. adenylosuccinate lyase, putative / adenylosuccinase, putative (EC 4.3.2.2), encoded by Q8GUN7_AT1G36280 or F4I1L9_AT1G36280 or Q8RY94_AT4G18440 or O49514_AT4G18440.
- GTP_c + IMP + L-Aspartate_c <=> GDP + Orthophosphate_c + N6-(1,2-Dicarboxyethyl)-AMP in the cytosol. adenylosuccinate synthetase (ADSS) (EC 6.3.4.4), no gene assigned.
- dGMP + H2O_c <=> Deoxyguanosine + Orthophosphate_c in the cytosol. acid phosphatase survival protein SurE, putative (EC 3.1.3.5), encoded by Q84MD7_AT1G72880 or C0Z363_AT1G72880 or Q8LAM2_AT4G14930 or O23348_AT4G14930 or Q56WK2_AT4G14930.
- ATP_c + Deoxyguanosine => ADP_c + dGMP in the cytosol. deoxyguanosine kinase (EC 2.7.1.113), no gene assigned.
- ADP_c + ATP_c => Orthophosphate_c + P1,P4-Bis(5'-adenosyl) tetraphosphate in the cytosol. ADP:ATP adenylyltransferase, no gene assigned.
- dAMP + H2O_c <=> Deoxyadenosine + Orthophosphate_c in the cytosol. acid phosphatase survival protein SurE, putative (EC 3.1.3.5), encoded by Q84MD7_AT1G72880 or C0Z363_AT1G72880 or Q8LAM2_AT4G14930 or O23348_AT4G14930 or Q56WK2_AT4G14930.
- Deoxyadenosine + H2O_c <=> Deoxyinosine + NH3_c in the cytosol. adenosine/AMP deaminase family protein (EC 3.5.4.4), encoded by Q8LPL7_AT4G04880 or Q9M0Z1_AT4G04880.
- Deoxyinosine + Orthophosphate_c => Hypoxanthine + 2-Deoxy-D-ribose 1-phosphate in the cytosol. purine-nucleoside phosphorylase (EC 2.4.2.1), no gene assigned.
- Deoxyguanosine + Orthophosphate_c <=> Guanine + 2-Deoxy-D-ribose 1-phosphate in the cytosol. purine-nucleoside phosphorylase (EC 2.4.2.1), no gene assigned.
- Deoxyadenosine + Orthophosphate_c <=> Adenine + 2-Deoxy-D-ribose 1-phosphate in the cytosol. purine-nucleoside phosphorylase (EC 2.4.2.1), no gene assigned.
- 2-Deoxy-D-ribose 1-phosphate <=> 2-Deoxy-D-ribose 5-phosphate in the cytosol. 2-Deoxy-D-ribose 1-phosphate 1,5-phosphomutase (EC 5.4.2.7), no gene assigned.
- Adenine + H2O_c => Hypoxanthine + NH3_c in the cytosol. Adenine aminohydrolase (EC 3.5.4.2), no gene assigned.
- Hypoxanthine + Oxygen_c + H2O_c => Xanthine + H2O2 in the cytosol. xanthine dehydrogenase, putative (EC 1.17.1.4, 1.17.3.2, 1.17.3.2), encoded by Q8GUQ8_AT4G34890.
- Xanthine + NAD+ + H2O_c => Urate + NADH + H+_c in the cytosol. xanthine dehydrogenase, putative (EC 1.17.1.4, 1.17.3.2, 1.17.3.2), encoded by Q8GUQ8_AT4G34890.
- IMP + NAD+ + H2O_c <=> Xanthosine 5'-phosphate + NADH + H+_c in the cytosol. inosine-5'-monophosphate dehydrogenase, putative (EC 1.1.1.205), encoded by Q9SA34_AT1G16350 or Q8GXQ8_AT1G16350 or P47996_AT1G79470.
- GMP + NADPH + H+_c => IMP + NH3_c + NADP+ in the cytosol. guanosine monophosphate reductase (EC 1.7.1.7), no gene assigned.
- 5-Hydroxy-2-oxo-4-ureido-2,5-dihydro-1H-imidazole-5-carboxylate + H+_c => (R)(-)-Allantoin + CO2_c in the cytosol. rxn04457, no gene assigned.
- (S)(+)-Allantoin <=> (R)(-)-Allantoin in the cytosol. (S)(+)-Allantoin racemase, no gene assigned.
- ATP_c + Xanthosine 5'-phosphate + L-Glutamine_c + H2O_c => AMP_c + Pyrophosphate_c + GMP + L-Glutamate_c in the cytosol. GMP synthase [glutamine-hydrolyzing], putative / glutamine amidotransferase, putative (EC 6.3.5.2), encoded by Q9CAD1_AT1G63660 or F4I3P5_AT1G63660 or Q84WB8_AT1G63660.
- GMP + H2O_c => Guanosine + Orthophosphate_c in the cytosol. acid phosphatase survival protein SurE, putative (EC 3.1.3.5), encoded by Q84MD7_AT1G72880 or C0Z363_AT1G72880 or Q8LAM2_AT4G14930 or O23348_AT4G14930 or Q56WK2_AT4G14930.
- Guanosine + H2O_c => Guanine + D-Ribose in the cytosol. Guanosine ribohydrolase (EC 3.2.2.1), no gene assigned.
- Guanine + H2O_c => Xanthine + NH3_c in the cytosol. guanine deaminase (EC 3.5.4.3), no gene assigned.
- Xanthine + H2O_c + Oxygen_c => Urate + H2O2 in the cytosol. xanthine dehydrogenase, putative (EC 1.17.1.4, 1.17.3.2, 1.17.3.2), encoded by Q8GUQ8_AT4G34890.
- Urate + Oxygen_c + H2O_c => 5-Hydroxyisourate + H2O2 in the cytosol. uricase / urate oxidase / nodulin 35, putative (EC 1.7.3.3), encoded by O04420_AT2G26230.
- 5-Hydroxyisourate + H2O_c => 5-Hydroxy-2-oxo-4-ureido-2,5-dihydro-1H-imidazole-5-carboxylate in the cytosol. 5-Hydroxyisourate amidohydrolase, no gene assigned.
- Xanthosine + Orthophosphate_c <=> Xanthine + alpha-D-Ribose 1-phosphate in the cytosol. purine-nucleoside phosphorylase (EC 2.4.2.1), no gene assigned.
- Adenosine + Orthophosphate_c <=> Adenine + alpha-D-Ribose 1-phosphate in the cytosol. purine-nucleoside phosphorylase (EC 2.4.2.1), no gene assigned.
- Guanosine + Orthophosphate_c <=> Guanine + alpha-D-Ribose 1-phosphate in the cytosol. purine-nucleoside phosphorylase (EC 2.4.2.1), no gene assigned.
- dGTP_c + DNA <=> Pyrophosphate_c + DNA in the cytosol. Deoxyguanosine 5'-triphosphate:DNA deoxynucleotidyltransferase (EC 2.7.7.7), no gene assigned.
- Xanthosine 5'-phosphate + H2O_c => Xanthosine + Orthophosphate_c in the cytosol. acid phosphatase survival protein SurE, putative (EC 3.1.3.5), encoded by Q84MD7_AT1G72880 or C0Z363_AT1G72880 or Q8LAM2_AT4G14930 or O23348_AT4G14930 or Q56WK2_AT4G14930.
- Xanthosine + H2O_c => Xanthine + D-Ribose in the cytosol. Xanthosine ribohydrolase (EC 3.2.2.1), no gene assigned.
- ATP_c + 5'-Phosphoribosyl-N-formylglycinamide + L-Glutamine_c + H2O_c => ADP_c + Orthophosphate_c + 2-(Formamido)-N1-(5'-phosphoribosyl)acetamidine + L-Glutamate_c in the cytosol. AIR synthase-related family protein (EC 6.3.5.3), encoded by Q9M8D3_AT1G74260 or Q570G7_AT1G74260.
- ATP_c + 2-(Formamido)-N1-(5'-phosphoribosyl)acetamidine => ADP_c + Orthophosphate_c + Aminoimidazole ribotide in the cytosol. phosphoribosylformylglycinamidine cyclo-ligase, chloroplast / phosphoribosyl-aminoimidazole synthetase / AIR synthase (PUR5) (EC 6.3.3.1), no gene assigned.
- ITP + H2O_c => IMP + Pyrophosphate_c in the cytosol. inosine triphosphate pyrophosphatase, putative, HAM1 family protein (EC 3.6.1.19), encoded by Q8L968_AT4G13720.
- dGTP_c + H2O_c => dGMP + Pyrophosphate_c in the cytosol. inosine triphosphate pyrophosphatase, putative, HAM1 family protein (EC 3.6.1.19), encoded by Q8L968_AT4G13720.
- dITP + H2O_c => 2'-Deoxyinosine 5'-phosphate + Pyrophosphate_c in the cytosol. inosine triphosphate pyrophosphatase, putative, HAM1 family protein (EC 3.6.1.19), encoded by Q8L968_AT4G13720.
- GTP_c + H2O_c => GMP + Pyrophosphate_c in the cytosol. inosine triphosphate pyrophosphatase, putative, HAM1 family protein (EC 3.6.1.19), encoded by Q8L968_AT4G13720.
- XTP + H2O_c => Xanthosine 5'-phosphate + Pyrophosphate_c in the cytosol. inosine triphosphate pyrophosphatase, putative, HAM1 family protein (EC 3.6.1.19), encoded by Q8L968_AT4G13720.
- NAD+ + H2O_c => AMP_c + Nicotinamide D-ribonucleotide in the cytosol. NAD+ phosphohydrolase (EC 3.1.4.1, 3.6.1.9), no gene assigned.
- UDP + H2O_c => UMP + Orthophosphate_c in the cytosol. nucleoside-diphosphatase (EC 3.6.1.6), no gene assigned.
- 3',5'-Cyclic AMP + H2O_c => AMP_c in the cytosol. phosphodiesterase 1A, calmodulin-dependent  (homodimer) (EC 3.1.4.17), no gene assigned.
- GDP + H2O_c => GMP + Orthophosphate_c in the cytosol. apyrase (EC 3.6.1.5), encoded by Q9SQG2_AT3G04080 or Q9SPM5_AT5G18280 or F4JWK8_AT5G18280 or Q0WLD2_AT5G18280.
- GTP_c + H2O_c => GDP + Orthophosphate_c in the cytosol. apyrase (EC 3.6.1.5), encoded by Q9SQG2_AT3G04080 or Q9SPM5_AT5G18280 or F4JWK8_AT5G18280 or Q0WLD2_AT5G18280.
- ITP + H2O_c => IDP + Orthophosphate_c in the cytosol. apyrase (EC 3.6.1.5), encoded by Q9SQG2_AT3G04080 or Q9SPM5_AT5G18280 or F4JWK8_AT5G18280 or Q0WLD2_AT5G18280.
- IDP + H2O_c => IMP + Orthophosphate_c in the cytosol. apyrase (EC 3.6.1.5), encoded by Q9SQG2_AT3G04080 or Q9SPM5_AT5G18280 or F4JWK8_AT5G18280 or Q0WLD2_AT5G18280.
- ADP-ribose + H2O_c => AMP_c + D-Ribose 5-phosphate in the cytosol. ADP-ribose pyrophosphatase (EC 3.6.1.13), encoded by Q9SJC4_AT2G04450.
- P1,P4-Bis(5'-guanosyl) tetraphosphate + H2O_c => GTP_c + GMP in the cytosol. bis(5'-nucleosidyl)-tetraphosphatase (EC 3.6.1.17), encoded by Q9C6Z2_AT1G30110 or Q9CAF2_AT3G10620 or C0Z3D9_AT3G10620 or Q9FNH4_AT5G06340.
- ATP_c + GTP_c => AMP_c + Guanosine 3'-diphosphate 5'-triphosphate in the cytosol. RelA/SpoT protein, putative (RSH1) (EC 2.7.6.5), no gene assigned.
- GTP_c => 3',5'-Cyclic GMP + Pyrophosphate_c in the cytosol. adenylate cyclase 6 (EC 4.6.1.1), encoded by Q9SIY3_AT2G11890.
- 3',5'-Cyclic GMP + H2O_c => GMP in the cytosol. 3',5'-cyclic-nucleotide phosphodiesterase (EC 3.1.4.17), no gene assigned.
- Adenosine + H2O_c => Adenine + D-Ribose in the cytosol. Adenosine ribohydrolase (EC 3.2.2.1), no gene assigned.
- Inosine + H2O_c => Hypoxanthine + D-Ribose in the cytosol. Inosine ribohydrolase (EC 3.2.2.1), no gene assigned.
- Allantoate + H2O_c => (-)-Ureidoglycolate + Urea in the cytosol. allantoicase (EC 3.5.3.4), no gene assigned.
- (-)-Ureidoglycolate => Glyoxylate + Urea in the cytosol. Ureidoglycolate urea-lyase (EC 4.3.2.3), no gene assigned.
- (S)(+)-Allantoin + H2O_c => Allantoate in the cytosol. (S)(+)-Allantoin amidohydrolase (EC 3.5.2.5), encoded by Q94AP0_AT4G04955.
- P1,P4-Bis(5'-xanthosyl) tetraphosphate + H2O_c => XTP + Xanthosine 5'-phosphate in the cytosol. bis(5'-nucleosidyl)-tetraphosphatase (EC 3.6.1.17), no gene assigned.
- 10-Formyltetrahydrofolate + 1-(5'-Phosphoribosyl)-5-amino-4-imidazolecarboxamide => Tetrahydrofolate + 1-(5'-Phosphoribosyl)-5-formamido-4-imidazolecarboxamide in the cytosol. 10-Formyltetrahydrofolate:5'-phosphoribosyl-5-amino-4-imidazolecarboxamide formyltransferase (EC 2.1.2.3), encoded by O64767_AT2G35040 or Q8RWT5_AT2G35040.
- ATP_c => 3',5'-Cyclic AMP + Pyrophosphate_c in the cytosol. adenylate cyclase (EC 4.6.1.1), encoded by Q9SIY3_AT2G11890.
- 5-Amino-4-imidazole carboxylate => 5-Aminoimidazole + CO2_c in the cytosol. 2,3-biphosphoglycerate-independent phosphoglycerate mutase family protein / phosphoglyceromutase family protein (EC 4.1.1.-), encoded by Q8L816_AT4G09520 or Q9M0P1_AT4G09520 or F4JK17_AT4G09520.